KBase model GCF_000512355.1: Lipopolysaccharide biosynthesis
Organism: Legionella oakridgensis ATCC 33761 = DSM 21215
18 reactions and 10 genes.
The model file names no subsystems; reactions are grouped by the subsystem or pathway that their identifiers have in BiGG, VMH, KEGG or MetaCyc, so a group may be only a fragment of its pathway.

reaction | equation | compartment | EC | gene rule | PMID
rxn02331_c0: phosphoenolpyruvate:D-arabinose-5-phosphate C-(1-carboxyvinyl)transferase (phosphate-hydrolysing, 2-carboxy-2-oxoethyl-forming) | H2O + Phosphoenolpyruvate + D-Arabinose5-phosphate → Phosphate + 3-Deoxy-D-manno-octulosonate8-phosphate | cytosol | 2.5.1.55, 4.1.2.16 | LOA_RS06440 | -
rxn02404_c0: 3-Deoxy-D-manno-octulosonate-8-phosphate 8-phosphohydrolase | H2O + 3-Deoxy-D-manno-octulosonate8-phosphate → Phosphate + KDO | cytosol | 3.1.3.45 | LOA_RS08575 | -
rxn02405_c0: CTP:3-deoxy-D-manno-octulosonate cytidylyltransferase | CTP + KDO → PPi + H+ + CMP-KDO | cytosol | 2.7.7.38 | LOA_RS04110 | -
rxn03439_c0: CMP-3-deoxy-D-manno-oct-2-ulosonate:(KDO)-lipid IVA 3-deoxy-D-manno-oct-2-ulosonate transferase | CMP-KDO + KDO-lipid IV(A) → CMP + H+ + kdo2-lipid iva | cytosol | 2.4.99.13 | - | -
rxn06865_c0: Endotoxin Synthesis (lauroyl transferase) | kdo2-lipid iva + Dodecanoyl-ACP → Lauroyl-KDO2-lipid IV(A) + ACP | cytosol | 2.3.1.-, 2.3.1.241 | LOA_RS01915 | -
rxn06848_c0: Endotoxin Synthesis (myristoyl transferase) | Lauroyl-KDO2-lipid IV(A) + Myristoyl-ACP → kdo2-lipid a + ACP | cytosol | 2.3.1.- | - | -
rxn03182_c0: CMP-3-deoxy-D-manno-oct-2-ulosonate:lipid IVA 3-deoxy-D-manno-oct-2-ulosonate transferase | CMP-KDO + Lipid IV(A) → CMP + H+ + KDO-lipid IV(A) | cytosol | 2.4.99.12 | - | -
rxn06729_c0: (R)-3-Hydroxytetradecanoly-[acyl-carrier-protein]:UDP-N-acetyl-glucosamine 3-O-(3-hydroxytetradecanoyl)transferase | UDP-N-acetylglucosamine + H+ + HMA → UDP-3-O-(beta-hydroxymyristoyl)-N-acetylglucosamine + ACP | cytosol | 2.3.1.129 | LOA_RS10470 | -
rxn03146_c0: UDP-3-O-[(3R)-3-hydroxymyristoyl]-N-acetylglucosamine amidohydrolase | H2O + UDP-3-O-(beta-hydroxymyristoyl)-N-acetylglucosamine ⇌ Acetate + UDP-3-O-(beta-hydroxymyristoyl)-D-glucosamine | cytosol | 3.5.1.108 | LOA_RS02585 | -
rxn06723_c0: (3R)-3-hydroxymyristoyl-[acyl-carrier protein]:UDP-3-O-[(3R)-3-hydroxymyristoyl]-alpha-D-glucosamine N-acetyltransferase | UDP-3-O-(beta-hydroxymyristoyl)-D-glucosamine + HMA → UDP-2,3-bis(3-hydroxytetradecanoyl)glucosamine + ACP | cytosol | 2.3.1.191 | LOA_RS00585 | -
rxn03159_c0: UDP-2,3-bis(3-hydroxytetradecanoyl)glucosamine:2,3-bis-(3-hydroxytetradecanoyl)-alpha-D-glucosaminyl-1-phosphate 2,3-bis(3-hydroxytetradecanoyl)-glucosaminyltransferase | UDP-2,3-bis(3-hydroxytetradecanoyl)glucosamine + Lipid X ⇌ UDP + Lipid A disaccharide | cytosol | 2.4.1.182 | LOA_RS07195 | -
rxn03181_c0: ATP:2,3,2',3'-tetrakis(3-hydroxytetradecanoyl)-D-glucosaminyl-beta-D-1,6-glucosaminyl-alpha-phosphate 4-O'-phosphotransferase | ATP + Lipid A disaccharide → ADP + H+ + Lipid IV(A) | cytosol | 2.7.1.130 | - | -
rxn03130_c0: UDP-2,3-bis[(3R)-3-hydroxymyristoyl]-alpha-D-glucosamine 2,3-bis[(3R)-3-hydroxymyristoyl]-beta-D-glucosaminyl 1-phosphate phosphohydrolase | H2O + UDP-2,3-bis(3-hydroxytetradecanoyl)glucosamine → 2 H+ + UMP + Lipid X | cytosol | 3.6.1.54 | LOA_RS06935 | -
rxn03917_c0: D-glycero-beta-D-manno-heptose-7-phosphate aldose-ketose-isomerase | Sedoheptulose7-phosphate → D-Glycero-D-manno-heptose7-phosphate | cytosol | 5.3.1.28 | - | -
rxn03918_c0: ATP:D-glycero-beta-D-manno-heptose 7-phosphate 1-phosphotransferase | ATP + D-Glycero-D-manno-heptose7-phosphate → ADP + H+ + D-Glycero-D-manno-heptose1-7-bisphosphate | cytosol | 2.7.1.167 | - | -
rxn03919_c0: D-glycero-beta-D-manno-heptose 1,7-bisphosphate 7-phosphohydrolase | H2O + D-Glycero-D-manno-heptose1-7-bisphosphate → Phosphate + D-Glycero-D-manno-heptose1-phosphate | cytosol | 3.1.3.82 | LOA_RS10010 | -
rxn03916_c0: ATP:D-glycero-beta-D-manno-heptose 1-phosphate adenylyltransferase | ATP + D-Glycero-D-manno-heptose1-phosphate → PPi + ADP-D-glycero-D-manno-heptose | cytosol | 2.7.7.70 | - | -
rxn03511_c0: ADP-D-glycero-D-manno-heptose 6-epimerase | ADP-D-glycero-D-manno-heptose → ADP-L-glycero-D-manno-heptose | cytosol | 5.1.3.20 | - | -